One subsystem of Model Exported from COBRA Toolbox (emilpaulitz/PCM), a genome-scale metabolic model of an organism or community that the file does not name: 7 reactions and 4 genes.

- 2 H+, proton + Chorismate <=> Isochorismate in the chloroplast. chorismate hydroxymutase (EC 5.4.4.2), encoded by At1g18870 or At1g74710.
- alpha-Ketoglutarate, 2-Oxoglutarate + 2 H+, proton + Isochorismate => CO2, carbon dioxide + 2-Succinyl-5-enolpyruvyl-6-hydroxy-3-cyclohexene-1-carboxylate in the chloroplast. 2-succinyl-5-enolpyruvyl-6-hydroxy-3-cyclohexene-1-carboxylate synthase (EC 2.2.1.9), encoded by At1g68890/At1g68900. Imported from aragem model, gpr from Uniprot
- 2-Succinyl-5-enolpyruvyl-6-hydroxy-3-cyclohexene-1-carboxylate => Pyruvate + H+, proton + (1R,6R)-6-Hydroxy-2-succinylcyclohexa-2,4-diene-1-carboxylate in the chloroplast. 2-succinyl-6-hydroxy-2,4-cyclohexadiene-1-carboxylate synthase (EC 4.2.99.20), encoded by At1g68890/At1g68900. Imported from aragem model, gpr from Uniprot
- Adenosine 5-triphosphate + CoA + 3 H+, proton + 2-Succinylbenzoate => Diphosphate, Pyrophosphate + Adenosine 5-monophosphate + 2-Succinylbenzoyl-CoA in the chloroplast. O-succinylbenzoate:CoA ligase (AMP-forming) (EC 6.2.1.26), encoded by At1g30520. Imported from aragem model, gpr from Uniprot
- 2-Succinylbenzoyl-CoA => H2O, water + 1,4-Dihydroxy-2-naphthoyl-CoA in the chloroplast. 4-(2-carboxyphenyl)-4-oxobutanoyl-CoA dehydratase (cyclizing) (EC 4.1.3.36), no gene assigned. Evidence and GPR from Uniprot or BRENDA
- H2O, water + 1,4-Dihydroxy-2-naphthoyl-CoA <=> CoA + 4 H+, proton + 1,4-Dihydroxy-2-naphthoate in the chloroplast. 1,4-dihydroxy-2-naphthoyl-CoA hydrolase (EC 3.1.2.28), no gene assigned.
- (1R,6R)-6-Hydroxy-2-succinylcyclohexa-2,4-diene-1-carboxylate => H2O, water + 2-Succinylbenzoate in the chloroplast. (1R,6R)-6-hydroxy-2-succinylcyclohexa-2,4-diene-1-carboxylate hydrolyase (2-succinylbenzoate-forming) (EC 4.2.1.113), encoded by At1g68890/At1g68900. Imported from aragem model, gpr from Uniprot

Subsystem: MetaCyc:2-carboxy-1,4-naphthoquinol biosynthesis